Pyrimidine metabolism in Limosilactobacillus reuteri
Subsystem of Lreu_ca_standardlized (Lactobacillus_reuteri_MM41A_GEM), a genome-scale metabolic model of Limosilactobacillus reuteri. It holds 5 reactions and 4 genes.
The model file names no subsystems; reactions are grouped by the subsystem or pathway that their identifiers have in BiGG, VMH, KEGG or MetaCyc, so a group may be only a fragment of its pathway.

1. DCMP deaminase (DCMPDA), EC 3.5.4.12
   DCMP + H2O + H+ <-> DUMP + Ammonium  (cytosol)
   Genes: G_MBLCLPDI_00726

2. Nucleoside-triphosphatase (UTP) (NTP7), EC 3.1.3.2, 3.6.1.15, 3.6.1.39
   H2O + UTP -> H+ + Phosphate + UDP  (cytosol)
   Genes: G_MBLCLPDI_00747

3. Pyrimidine-nucleoside phosphorylase (cytosine) (PYNP1), EC 2.4.2.2
   Cytosine + Alpha-D-Ribose 1-phosphate -> Cytidine + Phosphate  (cytosol)
   Genes: G_MBLCLPDI_00119

4. ITP:cytidine 5'-phosphotransferase (ITCY), EC 2.7.1.48
   Cytidine + ITP -> CMP + H+ + IDP  (cytosol)
   Genes: G_MBLCLPDI_01350

5. Uridine kinase (ITP:Uridine) (URIK3), EC 2.7.1.48
   ITP + Uridine -> H+ + IDP + UMP  (cytosol)
   Genes: G_MBLCLPDI_01350

Genes: G_MBLCLPDI_00726, G_MBLCLPDI_01350, G_MBLCLPDI_00747, G_MBLCLPDI_00119